seed_model_SEED_model (FarukEfe/McMasterU-iGEM-2025-Modelling): Glycolysis / Gluconeogenesis
Organism: an organism or community that the file does not name
45 reactions.
The model file names no subsystems; reactions are grouped by the subsystem or pathway that their identifiers have in BiGG, VMH, KEGG or MetaCyc, so a group may be only a fragment of its pathway.

reaction | equation | compartment | EC | gene rule | PMID
rxn00011_d0: pyruvate thiamin diphosphate acetaldehydetransferase decarboxylating d0 | Pyruvate + TPP + H+ -> CO2 + 2-Hydroxyethyl-ThPP | stroma_0 | 1.2.4.1, 2.2.1.6, 4.1.1.1 | unknown gene | -
rxn00011_m0: pyruvate thiamin diphosphate acetaldehydetransferase decarboxylating m0 | Pyruvate + TPP + H+ -> CO2 + 2-Hydroxyethyl-ThPP | mitochondria_0 | 1.2.4.1, 2.2.1.6, 4.1.1.1 | unknown gene | -
rxn00148_d0: ATP pyruvate 2 O phosphotransferase d0 | ATP + Pyruvate <-> ADP + Phosphoenolpyruvate + H+ | stroma_0 | 2.7.1.40 | unknown gene | -
rxn00459_d0: 2 phospho D glycerate hydro lyase phosphoenolpyruvate forming d0 | 2-Phospho-D-glycerate <-> H2O + Phosphoenolpyruvate | stroma_0 | 4.2.1.11 | unknown gene | -
rxn00247_c0: ATP oxaloacetate carboxy lyase transphosphorylatingphosphoenolpyruvate forming | ATP + Oxaloacetate -> ADP + CO2 + Phosphoenolpyruvate | cytosol_0 | 4.1.1.49 | unknown gene | -
rxn00148_c0: ATP pyruvate 2 O phosphotransferase | ATP + Pyruvate <-> ADP + Phosphoenolpyruvate + H+ | cytosol_0 | 2.7.1.40 | unknown gene | -
rxn00459_c0: 2 phospho D glycerate hydro lyase phosphoenolpyruvate forming | 2-Phospho-D-glycerate <-> H2O + Phosphoenolpyruvate | cytosol_0 | 4.2.1.11 | unknown gene | -
rxn00247_n0: ATP oxaloacetate carboxy lyase transphosphorylatingphosphoenolpyruvate forming n0 | ATP + Oxaloacetate -> ADP + CO2 + Phosphoenolpyruvate | nucleus_0 | 4.1.1.49 | unknown gene | -
rxn00459_n0: 2 phospho D glycerate hydro lyase phosphoenolpyruvate forming n0 | 2-Phospho-D-glycerate <-> H2O + Phosphoenolpyruvate | nucleus_0 | 4.2.1.11 | unknown gene | -
rxn00499_c0: (S)-Lactate:NAD+ oxidoreductase | NAD + L-Lactate <-> NADH + Pyruvate + H+ | cytosol_0 | 1.1.1.27 | unknown gene | -
rxn00506_d0: Acetaldehyde:NAD+ oxidoreductase | H2O + NAD + Acetaldehyde -> NADH + Acetate + 2 H+ | stroma_0 | 1.2.1.3, 1.2.1.5 | unknown gene | -
rxn00175_d0: Acetate:CoA ligase (AMP-forming) | ATP + CoA + Acetate -> PPi + AMP + Acetyl-CoA + H+ | stroma_0 | 6.2.1.1 | unknown gene | -
rxn00506_m0: Acetaldehyde:NAD+ oxidoreductase | H2O + NAD + Acetaldehyde -> NADH + Acetate + 2 H+ | mitochondria_0 | 1.2.1.3, 1.2.1.5 | unknown gene | -
rxn00543_c0: Ethanol:NAD+ oxidoreductase | NAD + Ethanol <-> NADH + H+ + Acetaldehyde | cytosol_0 | 1.1.1.1, 1.1.1.71 | unknown gene | -
rxn00506_c0: Acetaldehyde:NAD+ oxidoreductase | H2O + NAD + Acetaldehyde -> NADH + Acetate + 2 H+ | cytosol_0 | 1.2.1.3, 1.2.1.5 | unknown gene | -
rxn00747_m0: D glyceraldehyde 3 phosphate aldose ketose isomerase m0 | Glyceraldehyde3-phosphate <-> Glycerone-phosphate | mitochondria_0 | 5.3.1.1 | unknown gene | -
rxn00781_m0: D-Glyceraldehyde-3-phosphate:NAD+ oxidoreductase(phosphorylating) | NAD + Phosphate + Glyceraldehyde3-phosphate <-> NADH + H+ + 1,3-Bisphospho-D-glycerate | mitochondria_0 | 1.2.1.12, 1.2.1.59 | unknown gene | -
rxn00781_n0: D-Glyceraldehyde-3-phosphate:NAD+ oxidoreductase(phosphorylating) | NAD + Phosphate + Glyceraldehyde3-phosphate <-> NADH + H+ + 1,3-Bisphospho-D-glycerate | nucleus_0 | 1.2.1.12, 1.2.1.59 | unknown gene | -
rxn01106_c0: 2-Phospho-D-glycerate 2,3-phosphomutase | 2-Phospho-D-glycerate <-> 3-Phosphoglycerate | cytosol_0 | 5.4.2.1, 5.4.2.11, 5.4.2.12 | unknown gene | -
rxn01100_c0: ATP:3-phospho-D-glycerate 1-phosphotransferase | ATP + 3-Phosphoglycerate <-> ADP + 1,3-Bisphospho-D-glycerate | cytosol_0 | 2.7.2.3 | unknown gene | -
rxn00781_c0: D-Glyceraldehyde-3-phosphate:NAD+ oxidoreductase(phosphorylating) | NAD + Phosphate + Glyceraldehyde3-phosphate <-> NADH + H+ + 1,3-Bisphospho-D-glycerate | cytosol_0 | 1.2.1.12, 1.2.1.59 | unknown gene | -
rxn01106_d0: 2-Phospho-D-glycerate 2,3-phosphomutase | 2-Phospho-D-glycerate <-> 3-Phosphoglycerate | stroma_0 | 5.4.2.1, 5.4.2.11, 5.4.2.12 | unknown gene | -
rxn01100_d0: ATP:3-phospho-D-glycerate 1-phosphotransferase | ATP + 3-Phosphoglycerate <-> ADP + 1,3-Bisphospho-D-glycerate | stroma_0 | 2.7.2.3 | unknown gene | -
rxn00781_d0: D-Glyceraldehyde-3-phosphate:NAD+ oxidoreductase(phosphorylating) | NAD + Phosphate + Glyceraldehyde3-phosphate <-> NADH + H+ + 1,3-Bisphospho-D-glycerate | stroma_0 | 1.2.1.12, 1.2.1.59 | unknown gene | -
rxn00782_d0: D-Glyceraldehyde-3-phosphate:NADP+ oxidoreductase(phosphorylating) | NADP + Phosphate + Glyceraldehyde3-phosphate <-> NADPH + H+ + 1,3-Bisphospho-D-glycerate | stroma_0 | 1.2.1.13, 1.2.1.59 | unknown gene | -
rxn01169_m0: ATP beta D glucose 6 phosphotransferase m0 | ATP + beta-D-Glucose -> ADP + H+ + beta-D-Glucose 6-phosphate | mitochondria_0 | 2.7.1.1, 2.7.1.2 | unknown gene | -
rxn02380_d0: beta-D-Glucose 6-phosphate ketol-isomerase | beta-D-Glucose 6-phosphate <-> D-fructose-6-phosphate | stroma_0 | 5.3.1.9 | unknown gene | -
rxn15249_m0: ATP:alpha-D-glucose 6-phosphotransferase | ATP + ALPHA-D-GLUCOSE -> ADP + H+ + 6-O-phosphonato-alpha-D-glucopyranose | mitochondria_0 | 2.7.1.1, 2.7.1.2 | unknown gene | -
rxn20583_c0: phosphoglucose mutase | Glucose-1-phosphate <-> 6-O-phosphonato-alpha-D-glucopyranose | cytosol_0 | 5.4.2.2 | unknown gene | -
rxn15250_c0: alpha-D-Glucose 6-phosphate phosphohydrolase | H2O + 6-O-phosphonato-alpha-D-glucopyranose <-> Phosphate + ALPHA-D-GLUCOSE | cytosol_0 | 3.1.3.9 | unknown gene | -
rxn15364_c0: alpha D Glucose 6 phosphate ketol isomerase | 6-O-phosphonato-alpha-D-glucopyranose <-> 6-O-phosphonato-beta-D-fructofuranose | cytosol_0 | 5.3.1.9 | unknown gene | -
rxn15493_c0: ATP D fructose 6 phosphate 1 phosphotransferase | ATP + 6-O-phosphonato-beta-D-fructofuranose -> ADP + H+ + 1,6-di-O-phosphonato-beta-D-fructofuranose | cytosol_0 | 2.7.1.11 | unknown gene | -
rxn15116_c0: beta D fructose 1 6 bisphosphate D glyceraldehyde 3 phosphate lyase glycerone phosphate forming | 1,6-di-O-phosphonato-beta-D-fructofuranose <-> Glycerone-phosphate + Glyceraldehyde3-phosphate | cytosol_0 | 4.1.2.13 | unknown gene | -
rxn00747_c0: D glyceraldehyde 3 phosphate aldose ketose isomerase | Glyceraldehyde3-phosphate <-> Glycerone-phosphate | cytosol_0 | 5.3.1.1 | unknown gene | -
rxn00779_c0: D-glyceraldehyde 3-phosphate:NADP+ oxidoreductase | H2O + NADP + Glyceraldehyde3-phosphate -> NADPH + 2 H+ + 3-Phosphoglycerate | cytosol_0 | 1.2.1.9 | unknown gene | -
rxn15494_c0: beta D Fructose 1 6 bisphosphate 1 phosphohydrolase | H2O + 1,6-di-O-phosphonato-beta-D-fructofuranose <-> Phosphate + 6-O-phosphonato-beta-D-fructofuranose | cytosol_0 | 3.1.3.11 | unknown gene | -
rxn31240_c0: glucose-6-phosphate isomerase, putative | 6-O-phosphonato-alpha-D-glucopyranose <-> beta-D-Glucose 6-phosphate | cytosol_0 | 5.1.3.15 | unknown gene | -
rxn02380_c0: beta-D-Glucose 6-phosphate ketol-isomerase | beta-D-Glucose 6-phosphate <-> D-fructose-6-phosphate | cytosol_0 | 5.3.1.9 | unknown gene | -
rxn20583_d0: phosphoglucose mutase d0 | Glucose-1-phosphate <-> 6-O-phosphonato-alpha-D-glucopyranose | stroma_0 | 5.4.2.2 | unknown gene | -
rxn15250_d0: alpha-D-Glucose 6-phosphate phosphohydrolase | H2O + 6-O-phosphonato-alpha-D-glucopyranose <-> Phosphate + ALPHA-D-GLUCOSE | stroma_0 | 3.1.3.9 | unknown gene | -
rxn15364_d0: alpha D Glucose 6 phosphate ketol isomerase d0 | 6-O-phosphonato-alpha-D-glucopyranose <-> 6-O-phosphonato-beta-D-fructofuranose | stroma_0 | 5.3.1.9 | unknown gene | -
rxn15493_d0: ATP D fructose 6 phosphate 1 phosphotransferase d0 | ATP + 6-O-phosphonato-beta-D-fructofuranose -> ADP + H+ + 1,6-di-O-phosphonato-beta-D-fructofuranose | stroma_0 | 2.7.1.11 | unknown gene | -
rxn15116_d0: beta D fructose 1 6 bisphosphate D glyceraldehyde 3 phosphate lyase glycerone phosphate forming d0 | 1,6-di-O-phosphonato-beta-D-fructofuranose <-> Glycerone-phosphate + Glyceraldehyde3-phosphate | stroma_0 | 4.1.2.13 | unknown gene | -
rxn00747_d0: D glyceraldehyde 3 phosphate aldose ketose isomerase d0 | Glyceraldehyde3-phosphate <-> Glycerone-phosphate | stroma_0 | 5.3.1.1 | unknown gene | -
rxn15494_d0: beta D Fructose 1 6 bisphosphate 1 phosphohydrolase d0 | H2O + 1,6-di-O-phosphonato-beta-D-fructofuranose <-> Phosphate + 6-O-phosphonato-beta-D-fructofuranose | stroma_0 | 3.1.3.11 | unknown gene | -